cis-genanyl-CoA degradation in an organism or community that the file does not name
Subsystem of MGYG000316505.gff (ParkinsonLab/ChickenGIT_modeling), a genome-scale metabolic model of an organism or community that the file does not name. It holds 3 reactions.

1. Acetate:CoA ligase (AMP-forming) (rxn00175_c0), EC 6.2.1.1
   ATP + CoA + Acetate -> PPi + H+ + AMP + Acetyl-CoA  (cytosol)

2. ATP:acetate adenylyltransferase (rxn00226_c0), EC 6.2.1.1
   ATP + Acetate -> PPi + Acetyl adenylate  (cytosol)

3. acetyl adenylate:CoA acetyltransferase (rxn00176_c0), EC 6.2.1.1
   CoA + Acetyl adenylate -> H+ + AMP + Acetyl-CoA  (cytosol)